Glycolysis / Gluconeogenesis in Veillonella atypica
Subsystem of Veillonella_atypica (ChildrenGutMicrobialGEMs), a genome-scale metabolic model of Veillonella atypica. It holds 14 reactions.

1. 2-Phospho-D-glycerate hydro-lyase (rxn00459), EC 4.2.1.11
   2-Phospho-D-glycerate ⇌ H2O + Phosphoenolpyruvate  (cytosol)

2. ATP:pyruvate O2-phosphotransferase (rxn00148), EC 2.7.1.40
   ATP + Pyruvate ⇌ ADP + Phosphoenolpyruvate  (cytosol)

3. alpha-D-Glucose 1-phosphate 1,6-phosphomutase (rxn00704), EC 5.4.2.2
   Glucose-1-phosphate ⇌ D-glucose-6-phosphate  (cytosol)

4. alpha-D-Glucose 6-phosphate ketol-isomerase (rxn01977), EC 5.1.3.15
   D-glucose-6-phosphate ⇌ beta-D-Glucose 6-phosphate  (cytosol)

5. beta-D-Glucose 6-phosphate ketol-isomerase (rxn02380), EC 5.3.1.9
   beta-D-Glucose 6-phosphate ⇌ D-fructose-6-phosphate  (cytosol)

6. (S)-Lactate:NAD+ oxidoreductase (rxn00499), EC 1.1.1.27
   NAD + L-Lactate ⇌ H+ + NADH + Pyruvate  (cytosol)

7. pyruvate:thiamin diphosphate acetaldehydetransferase (rxn00011), EC 1.2.4.1
   H+ + Pyruvate + TPP → CO2 + 2-Hydroxyethyl-ThPP  (cytosol)

8. Ethanol:NAD+ oxidoreductase (rxn00543), EC 1.1.1.1
   NAD + Ethanol ⇌ H+ + NADH + Acetaldehyde  (cytosol)

9. 2-Phospho-D-glycerate 2,3-phosphomutase (rxn01106), EC 5.4.2.1
   2-Phospho-D-glycerate ⇌ 3-Phosphoglycerate  (cytosol)

10. ATP:3-phospho-D-glycerate 1-phosphotransferase (rxn01100), EC 2.7.2.3
   H+ + ATP + 3-Phosphoglycerate ⇌ ADP + 1,3-Bisphospho-D-glycerate  (cytosol)

11. D-Glyceraldehyde-3-phosphate:NAD+ oxidoreductase(phosphorylating) (rxn00781), EC 1.2.1.12
   Phosphate + NAD + Glyceraldehyde3-phosphate ⇌ NADH + 1,3-Bisphospho-D-glycerate  (cytosol)

12. D-glyceraldehyde-3-phosphate:ferredoxin oxidoreductase (rxn07191), EC 1.2.7.5
   3 H+ + 3-Phosphoglycerate + 2 Reducedferredoxin → H2O + Glyceraldehyde3-phosphate + 2 Oxidizedferredoxin  (cytosol)
   Genes: unknown gene

13. D-Glyceraldehyde-3-phosphate ketol-isomerase (rxn00747), EC 5.3.1.1
   Glyceraldehyde3-phosphate ⇌ Glycerone-phosphate  (cytosol)

14. ATP:oxaloacetate carboxy-lyase (transphosphorylating) (rxn00247), EC 4.1.1.49
   H+ + ATP + Oxaloacetate → ADP + CO2 + Phosphoenolpyruvate  (cytosol)